Erwinia_amylovora_CFBP1430_SEED_model (roschlec/phdproject): genome-scale metabolic model of Erwinia amylovora CFBP1430
File fba_eamyl.sbml in the GitHub repository roschlec/phdproject.

The model has 1705 reactions, 1691 metabolites and 1852 genes. Metabolites by compartment: cytosol_0 1425, extracellular_0 266.
The model file names no subsystems; reactions are grouped by the subsystem or pathway that their identifiers have in BiGG, VMH, KEGG or MetaCyc, so a group may be only a fragment of its pathway.

Subsystems (reactions, genes):
- Reactions with no subsystem: 494, 593
- Transport: 159, 378
- Exchange and demand reactions: 136, 0
- Purine metabolism: 72, 107
- Pyrimidine metabolism: 66, 107
- Arginine and proline metabolism: 38, 81
- Glycine, serine and threonine metabolism: 26, 80
- Glycolysis / Gluconeogenesis: 24, 70
- Porphyrin and chlorophyll metabolism: 24, 31
- Cysteine and methionine metabolism: 23, 46
- Histidine metabolism: 20, 40
- Phenylalanine, tyrosine and tryptophan biosynthesis: 20, 50
- Fatty acid biosynthesis: 20, 27
- Pentose phosphate pathway: 19, 42
- Fatty acid elongation: 18, 12
- Alanine, aspartate and glutamate metabolism: 18, 56
- Lipopolysaccharide biosynthesis: 18, 32
- Pantothenate and CoA biosynthesis: 15, 24
- Folate biosynthesis: 14, 21
- Terpenoid backbone biosynthesis: 14, 20
- Amino sugar and nucleotide sugar metabolism: 14, 26
- Nicotinate and nicotinamide metabolism: 14, 26
- Starch and sucrose metabolism: 13, 22
- Vitamin B6 metabolism: 12, 22
- Citrate cycle (TCA cycle): 12, 26
- Ubiquinone and other terpenoid-quinone biosynthesis: 12, 28
- Pentose and glucuronate interconversions: 11, 26
- Valine, leucine and isoleucine biosynthesis: 11, 16
- Naphthalene degradation: 11, 22
- Pyruvate metabolism: 10, 24
- Glycerophospholipid metabolism: 10, 16
- Biosynthesis of unsaturated fatty acids: 10, 2
- One carbon pool by folate: 10, 12
- Propanoate metabolism: 9, 14
- Riboflavin metabolism: 9, 14
- Thiamine metabolism: 9, 16
- Inositol phosphate metabolism: 9, 14
- Glyoxylate and dicarboxylate metabolism: 9, 24
- Galactose metabolism: 9, 22
- beta-Alanine metabolism: 8, 22
- Lysine biosynthesis: 8, 14
- Valine, leucine and isoleucine degradation: 8, 18
- Peptidoglycan biosynthesis: 7, 10
- Tryptophan metabolism: 7, 12
- Phenylalanine metabolism: 7, 20
- Fructose and mannose metabolism: 7, 14
- Streptomycin biosynthesis: 7, 20
- Glutathione metabolism: 6, 26
- Primary bile acid biosynthesis: 6, 16
- Anthocyanin biosynthesis: 6, 2
- Lysine degradation: 5, 10
- Fatty Acid Degradation: 5, 26
- Biotin metabolism: 5, 12
- Methane metabolism: 4, 12
- Phenylpropanoid biosynthesis: 4, 2
- Taurine and hypotaurine metabolism: 4, 12
- Geraniol degradation: 4, 8
- Retinol metabolism: 4, 16
- Carbon fixation in photosynthetic organisms: 4, 10
- D-Glutamine and D-glutamate metabolism: 4, 12
- Sulfur metabolism: 4, 14
- Sphingolipid metabolism: 3, 4
- Limonene and pinene degradation: 3, 6
- alpha-Linolenic acid metabolism: 3, 4
- Polycyclic aromatic hydrocarbon degradation: 3, 6
- Atrazine degradation: 3, 4
- Steroid biosynthesis: 3, 4
- Aminobenzoate degradation: 3, 6
- Ether lipid metabolism: 3, 4
- Butanoate metabolism: 3, 7
- Drug metabolism - other enzymes: 3, 6
- Chloroalkane and chloroalkene degradation: 3, 18
- Drug metabolism - cytochrome P450: 3, 14
- Tyrosine metabolism: 3, 16
- Glycerolipid metabolism: 3, 18
- Flavone and flavonol biosynthesis: 2, 4
- glycerol-3-phosphate to cytochrome bo oxidase electron transfer: 2, 2
- Lipid A-core biosynthesis (E. coli K-12): 2, 8
- Phosphonate and phosphinate metabolism: 2, 4
- Carbon fixation pathways in prokaryotes: 2, 12
- Cyanoamino acid metabolism: 2, 8
- D-Arginine and D-ornithine metabolism: 2, 4
- superpathway of chorismate metabolism: 2, 2
- Nitrogen metabolism: 2, 9
- Polyketide sugar unit biosynthesis: 2, 6
- adenosylcobalamin biosynthesis II (aerobic): 2, 2
- D-Alanine metabolism: 2, 2
- aerobic respiration I (cytochrome c): 2, 12
- Carotenoid biosynthesis: 2, 4
- Glycosphingolipid biosynthesis - ganglio series: 2, 3
- Zeatin biosynthesis: 2, 2
- long-chain fatty acid activation: 2, 3
- glycine betaine biosynthesis IV (from glycine): 2, 0
- S-adenosyl-L-methionine cycle I: 1, 2
- superpathway of purines degradation in plants: 1, 2
- homospermidine biosynthesis: 1, 4
- superpathway of (Kdo)2-lipid A biosynthesis: 1, 4
- (aminomethyl)phosphonate degradation: 1, 2
- Tropane, piperidine and pyridine alkaloid biosynthesis: 1, 4
- anaerobic aromatic compound degradation (Thauera aromatica): 1, 2
- iron reduction and absorption: 1, 2
- Ascorbate and aldarate metabolism: 1, 6
- spermine and spermidine degradation I: 1, 2
- pyruvate fermentation to opines: 1, 2
- fructan biosynthesis: 1, 2
- glycerol degradation I: 1, 2
- citrate lyase activation: 1, 2
- Butirosin and neomycin biosynthesis: 1, 2
- superpathway of phospholipid biosynthesis I (bacteria): 1, 6
- Clavulanic acid biosynthesis: 1, 2
- Lipoic acid metabolism: 1, 2
- succinoglycan biosynthesis: 1, 4
- Indole alkaloid biosynthesis: 1, 2
- superoxide radicals degradation: 1, 2
- TCA cycle VII (acetate-producers): 1, 4
- glucose and glucose-1-phosphate degradation: 1, 2
- Dioxin degradation: 1, 2
- rubber biosynthesis: 1, 2
- sophoraflavanone G biosynthesis: 1, 2
- formaldehyde oxidation II (glutathione-dependent): 1, 2
- Selenocompound metabolism: 1, 2
- heterolactic fermentation: 1, 2
- superpathway of phospholipid biosynthesis II (plants): 1, 2
- ATP biosynthesis: 1, 13
- Penicillin and cephalosporin biosynthesis: 1, 2
- Caprolactam degradation: 1, 4
- superpathway of methylglyoxal degradation: 1, 4
- L-methionine degradation II: 1, 2
- Diterpenoid biosynthesis: 1, 2
- dibenzothiophene desulfurization: 1, 2
- lactose degradation II: 1, 2
- Toluene degradation: 1, 4
- ophiobolin F biosynthesis: 1, 4
- Synthesis and degradation of ketone bodies: 1, 2
- enterobacterial common antigen biosynthesis: 1, 2
- Benzoate degradation: 1, 2
- Metabolism of xenobiotics by cytochrome P450: 1, 14
- L-methionine salvage from L-homocysteine: 1, 2
- pyruvate to cytochrome bo oxidase electron transfer: 1, 2
- L-lysine biosynthesis V: 1, 4
- Sesquiterpenoid and triterpenoid biosynthesis: 1, 2
- superpathway of cytosolic glycolysis (plants), pyruvate dehydrogenase and TCA cycle: 1, 4
- Styrene degradation: 1, 2
- trehalose biosynthesis I: 1, 4
- superpathway of histidine, purine, and pyrimidine biosynthesis: 1, 4
- sedoheptulose bisphosphate bypass: 1, 2
- pyruvate fermentation to ethanol II: 1, 2
- L-cysteine degradation III: 1, 2
- superpathway of purine nucleotides de novo biosynthesis II: 1, 2
- pentose phosphate pathway (oxidative branch) I: 1, 2
- Monoterpenoid biosynthesis: 1, 2
- 2'-deoxymugineic acid phytosiderophore biosynthesis: 1, 4
- L-isoleucine degradation I: 1, 0
- L-leucine degradation I: 1, 0

Biomass reaction GramNegativeBiomass auto biomass: 0.010648 Dianteisoheptadecanoylphosphatidylethanolamine + 0.00309647 Menaquinone 8 + 0.219088 L-Glutamate + 0.00309647 FAD + 0.211073 L-Threonine + 0.200831 L-Aspartate + 0.179456 L-Serine + 0.135407 GTP + 0.0160207 dGTP + 0.0761465 L-Cysteine + 0.00309647 Putrescine + 0.00309647 Cl- + 0.00309647 Co2+ + 0.00309647 Ca2+ + 0.00309647 Siroheme + 0.00309647 Zn2+ + 0.0160207 dATP + 0.00309647 CoA + 0.285438 L-Lysine + 0.0792636 L-Histidine + 0.00309647 Mg + 0.00309647 Fe2+ + 0.120677 L-Tyrosine + 0.00309647 Spermidine + 0.00309647 Heme + 0.127801 L-Methionine + 0.00309647 fe3 + 0.00309647 Mn2+ + 0.00309647 TPP + 0.00309647 NAD + 0.010648 Dianteisoheptadecanoylphosphatidylglycerol + 0.00309647 10-Formyltetrahydrofolate + Protein biosynthesis + 0.010648 Isoheptadecanoylcardiolipin (B. subtilis) + 35.5403 H2O + 0.010648 Phosphatidylglycerol dioctadecanoyl + 0.0841036 CTP + 0.200831 L-Asparagine + DNA replication + 0.00309647 Pyridoxal phosphate + 0.0250106 Bactoprenyl diphosphate + 0.00309647 Riboflavin + 0.184355 L-Proline + 0.00309647 S-Adenosyl-L-methionine + 0.241799 L-Isoleucine + 0.219088 L-Glutamine + 0.00309647 Sulfate + RNA transcription + 0.00309647 NADP + 0.00309647 5-Methyltetrahydrofolate + 0.00309647 Tetrahydrofolate + 0.246697 L-Arginine + 0.0472019 L-Tryptophan + 0.0250106 core oligosaccharide lipid A + 0.00309647 Cu2+ + 0.50987 Glycine + 0.00309647 ACP + 0.154519 L-Phenylalanine + 40.1102 ATP + 0.00309647 Calomide + 0.010648 Diisoheptadecanoylphosphatidylethanolamine + 0.010648 Stearoylcardiolipin (B. subtilis) + 0.375389 L-Leucine + 0.352233 L-Valine + 0.0160207 dCTP + 0.010648 phosphatidylethanolamine dioctadecanoyl + 0.010648 Diisoheptadecanoylphosphatidylglycerol + 0.427934 L-Alanine + 0.0250106 Peptidoglycan polymer (n subunits) + 0.00309647 GSH + 0.0908319 UTP + 0.00309647 2-Demethylmenaquinone 8 + 0.0160207 TTP + 0.010648 Anteisoheptadecanoylcardiolipin (B. subtilis) + 0.00309647 K+ + 0.00309647 Ubiquinone-8 => 40 ADP + 0.00309647 apo-ACP + 0.00309647 Cobinamide + 0.484601 PPi + 40 H+ + 0.0250106 Peptidoglycan polymer (n-1 subunits) + 39.9969 Phosphate + 0.00309647 Dimethylbenzimidazole + Biomass

Biomass reaction coreBiomass: 1.8225 NADPH + 0.8977 D-Erythrose4-phosphate + 0.5191 Phosphoenolpyruvate + 3.547 NAD + 41.257 H2O + 3.7478 Acetyl-CoA + 41.257 ATP + 2.8328 Pyruvate + 1.496 3-Phosphoglycerate + 1.7867 Oxaloacetate + 0.0709 D-fructose-6-phosphate + 0.8977 ribose-5-phosphate + 0.129 Glyceraldehyde3-phosphate + 1.0789 2-Oxoglutarate + 0.205 D-glucose-6-phosphate => 3.547 NADH + 1.8225 NADP + 41.257 ADP + 3.7478 CoA + 41.257 Phosphate + 46.6265 H+ + Biomass